SRR9274882.asm1 (Gibbons-Lab/2021_microbiome_course_data): Starch and sucrose metabolism
Organism: an organism or community that the file does not name
13 reactions and 13 genes.
The model file names no subsystems; reactions are grouped by the subsystem or pathway that their identifiers have in BiGG, VMH, KEGG or MetaCyc, so a group may be only a fragment of its pathway.

reaction | equation | compartment | EC | gene rule | PMID
Beta-glucosidase | Cellobiose + H2O <-> 2 D-Glucose | cytosol | 3.2.1.21, 3.2.1.74 | k141_97_37 or k141_97_43 | -
Maltose 6  phosphate glucosidase | H2O + Maltose 6'-phosphate <-> D-Glucose 6-phosphate + D-Glucose | cytosol | 3.2.1.122 | - | -
Beta-glucoside kinase | ATP + Cellobiose + H2O -> ADP + D-Glucose 6-phosphate + D-Glucose + H+ | cytosol | - | k141_104_119 | -
FFSD_2 | H2O + Sucrose 6-phosphate -> Beta-D-fructose + D-Glucose 6-phosphate | cytosol | - | k141_44_286 | -
RXN-12960 | ATP + Maltose <-> ADP + H+ + Alpha-maltose 1-phosphate | cytosol | - | k141_85_10 | -
Maltosyltransferase  4 units specific | 2 Alpha-maltose 1-phosphate -> Glycogen 4 units linear glucan + 2 Phosphate | cytosol | - | k141_56_60 | -
1 4 alpha glucan branching enzyme  glyg4n   bglyg4n | Glycogen 4 units linear glucan -> Branching glycogen 4 units | cytosol | - | k141_42_204 | -
Glycogen phosphorylase  4 units | Branching glycogen 4 units + 4 Phosphate -> 4 D-Glucose 1-phosphate | cytosol | - | k141_40_39 | -
Glycogen debranching enzyme  bglyg4n   glyg4n | Branching glycogen 4 units -> Glycogen 4 units linear glucan | cytosol | - | k141_42_187 | -
Glycogen phosphorylase  4 units | Glycogen 4 units linear glucan + 4 Phosphate -> 4 D-Glucose 1-phosphate | cytosol | - | k141_40_39 | -
Isoamylase | Branching glycogen 4 units + H2O -> Maltotetraose | cytosol | - | k141_42_187 | -
Alpha glucosidase | H2O + Maltose -> 2 D-Glucose | cytosol | 3.2.1.20 | k141_101_17 or k141_101_52 or k141_104_103 | -
MNXR86162 | Maltose + Phosphate -> H2O + Maltose 6'-phosphate | cytosol | - | k141_40_63 | -